Cobalamin synthesis in Agrobacterium fabrum str. C58
Subsystem of Agrobacterium tumefaciens str. C58 SEED model (migp11/consistency-analysis), a genome-scale metabolic model of Agrobacterium fabrum str. C58. It holds 5 reactions and 5 genes.

- H+ + L-Threonine phosphate -> CO2 + (R)-1-Aminopropan-2-yl phosphate in the cytosol. L-threonine-O-3-phosphate carboxy-lyase (EC 4.1.1.81), encoded by peg.2099.
- Nicotinate ribonucleotide + Dimethylbenzimidazole <-> H+ + Niacin + alpha-Ribazole 5'-phosphate in the cytosol. Nicotinate-nucleotide:dimethylbenzimidazole (EC 2.4.2.21), encoded by peg.249.
- GTP + H+ + Adenosyl cobinamide phosphate <-> PPi + Adenosylcobinamide-GDP in the cytosol. Adenosyl cobinamide phosphate guanyltransferase (EC 2.7.7.62), encoded by peg.2594.
- alpha-Ribazole + Adenosylcobinamide-GDP <-> GMP + Calomide in the cytosol. Adenosylcobalamin 5'-phosphate synthase (EC 2.7.8.26), encoded by peg.250.
- 4 H2O + 4 ATP + 4 L-Glutamine + Adenosyl cobyrinate diamide <-> 4 ADP + 4 Phosphate + 4 DL-Glutaminic acid + 4 H+ + Adenosylcobyric acid in the cytosol. adenosylcobyric acid synthase (glutamine-hydrolysing) (EC 6.3.5.10), encoded by peg.2097.

Genes: peg.2099, peg.249, peg.250, peg.2594, peg.2097